One subsystem of KBase model GCF_000015505.1, a genome-scale metabolic model of Polaromonas naphthalenivorans CJ2: 6 reactions and 10 genes.
The model file names no subsystems; reactions are grouped by the subsystem or pathway that their identifiers have in BiGG, VMH, KEGG or MetaCyc, so a group may be only a fragment of its pathway.

1. gamma-L-Glutamyl-L-cysteine:glycine ligase (ADP-forming), EC 6.3.2.3
   ATP + Glycine + gamma-Glutamylcysteine → ADP + Phosphate + GSH + H+  (cytosol)
   Genes: PNAP_RS18680
   KEGG R00497

2. Glutathione:hydrogen-peroxide oxidoreductase, EC 1.11.1.9
   H2O2 + 2 GSH → 2 H2O + Oxidized glutathione  (cytosol)
   Genes: PNAP_RS19550 and PNAP_RS00635
   KEGG R00274

3. glutathione:NADP+ oxidoreductase, EC 1.6.4.2, 1.8.1.7
   NADP + 2 GSH ⇌ NADPH + H+ + Oxidized glutathione  (cytosol)
   Genes: PNAP_RS17690
   KEGG R00115

4. glutathione gamma-glutamylaminopeptidase, EC 2.3.2.2, 3.4.19.13
   H2O + GSH ⇌ L-Glutamate + Cys-Gly  (cytosol)
   Genes: PNAP_RS08025
   KEGG R00494

5. L-Glutamate:L-cysteine gamma-ligase (ADP-forming), EC 6.3.2.2
   ATP + L-Glutamate + L-Cysteine → ADP + Phosphate + H+ + gamma-Glutamylcysteine  (cytosol)
   Genes: PNAP_RS06555
   KEGG R00894

6. L-cysteinylglycine dipeptidase, EC 3.4.11.1, 3.4.11.2, 3.4.11.23
   H2O + Cys-Gly ⇌ Glycine + L-Cysteine  (cytosol)
   Genes: (PNAP_RS22910 and PNAP_RS09110) or PNAP_RS10880 or PNAP_RS05325
   KEGG R00899

Genes: PNAP_RS18680, PNAP_RS06555, PNAP_RS22910, PNAP_RS09110, PNAP_RS10880, PNAP_RS05325, PNAP_RS19550, PNAP_RS00635, PNAP_RS08025, PNAP_RS17690

Subsystem: Glutathione metabolism